Propanoate metabolism in Mycobacterium tuberculosis H37Rv
Subsystem of Path2Models BMID000000142653, a genome-scale metabolic model of Mycobacterium tuberculosis H37Rv. It holds 19 reactions and 48 genes.
The model assigns no subsystems; reactions are grouped by the KEGG pathway of their KEGG reaction, so a group may be only a fragment of its pathway. Arrows are two-way because the pipeline did not curate directions.

1. Acetyl-CoA:acetyl-CoA C-acetyltransferase (MNXR341_i), EC 2.3.1.16, 2.3.1.9
   CoA + acetoacetyl-CoA(4-) <-> 2 acetyl-CoA(4-)  (intracellular)
   Genes: RVBD_0243 or RVBD_0859 or RVBD_0914c or RVBD_1074c or RVBD_1135A or RVBD_1323 or RVBD_1867 or RVBD_3523 or RVBD_3546 or RVBD_3556c

2. 3-Oxopropanoate:NAD+ oxidoreductase (decarboxylating, CoA-acetylating) (MNXR3607_i), EC 1.2.1.-, 1.2.1.18, 1.2.1.27
   CoA + 3-oxopropanoate + NAD(+) <-> NADH(2-) + CO(2) + acetyl-CoA(4-)  (intracellular)
   Genes: RVBD_0753c

3. 3-Oxopropanoate:NADP+ oxidoreductase (decarboxylating, CoA-acetylating) (MNXR5704_i), EC 1.2.1.-, 1.2.1.18
   CO(2) + acetyl-CoA(4-) + NADPH <-> CoA + 3-oxopropanoate + NADP(+)  (intracellular)
   Genes: RVBD_0753c

4. beta-alanine:2-oxoglutarate aminotransferase (MNXR32735_i), EC 2.6.1.19, 2.6.1.55
   3-oxopropanoate + L-glutamate <-> beta-alanine zwitterion + 2-oxoglutarate  (intracellular)
   Genes: RVBD_2589

5. L-Alanine:3-oxopropanoate aminotransferase (MNXR738_i), EC 2.6.1.18
   3-oxopropanoate + L-alanine zwitterion <-> beta-alanine zwitterion + pyruvate  (intracellular)
   Genes: RVBD_2589

6. 3-oxopropanoate:NADP+ oxidoreductase (CoA-malonylating) (MNXR8994_i), EC 1.2.1.-, 1.2.1.18, 1.2.1.75
   H(+) + malonyl-CoA(5-) + NADPH <-> CoA + 3-oxopropanoate + NADP(+)  (intracellular)
   Genes: RVBD_0753c

7. Acetyl-CoA:carbon-dioxide ligase (ADP-forming) (MNXR358_i), EC 6.4.1.2
   H(+) + malonyl-CoA(5-) + ADP + phosphate <-> acetyl-CoA(4-) + ATP + bicarbonate  (intracellular)
   Genes: RVBD_0904c or RVBD_2501c or RVBD_3285

8. Propanoyl-CoA:carbon-dioxide ligase (ADP-forming) (MNXR4384_i), EC 6.4.1.3
   H(+) + (S)-methylmalonyl-CoA(5-) + ADP + phosphate <-> ATP + bicarbonate + propionyl-CoA(4-)  (intracellular)
   Genes: RVBD_0973c or RVBD_3280

9. (S)-Methylmalonate semialdehyde:NAD+ oxidoreductase (CoA-propanoylating) (MNXR3609_i), EC 1.2.1.27
   CoA + NAD(+) + (S)-methylmalonate semialdehyde <-> NADH(2-) + CO(2) + propionyl-CoA(4-)  (intracellular)
   Genes: RVBD_0753c

10. 3-Oxopropanoate:NAD+ oxidoreductase (decarboxylating, CoA-acetylating) (MNXR15324_i), EC 1.2.1.18
   H(+) + NADH(2-) + (R)-methylmalonyl-CoA(5-) <-> CoA + NAD(+) + (S)-methylmalonate semialdehyde  (intracellular)
   Genes: RVBD_0753c

11. propanoyl-CoA:phosphate propanoyltransferase (MNXR4501_i), EC 2.3.1.8, 2.3.1.n10
   CoA + propanoyl phosphate <-> propionyl-CoA(4-) + phosphate  (intracellular)
   Genes: RVBD_0408

12. Propionyladenylate:CoA propionyltransferase (MNXR5630_i), EC 6.2.1.1, 6.2.1.17
   H(+) + AMP + propionyl-CoA(4-) <-> CoA + propanoyl-AMP(1-)  (intracellular)
   Genes: RVBD_3667

13. ATP:propanoate adenylyltransferase (MNXR5887_i), EC 2.8.3.1, 6.2.1.1, 6.2.1.17
   H(+) + ATP + propionate <-> diphosphate(3-) + propanoyl-AMP(1-)  (intracellular)
   Genes: RVBD_3667

14. 3-Hydroxypropionyl-CoA hydro-lyase (MNXR4458_i), EC 4.2.1.116, 4.2.1.17
   H2O + acryloyl-CoA(4-) <-> 3-hydroxypropanoyl-CoA(4-)  (intracellular)
   Genes: RVBD_0222 or RVBD_0456c or RVBD_0632c or RVBD_0673 or RVBD_0675 or RVBD_0860 or RVBD_0905 or RVBD_0971c or RVBD_1070c or RVBD_1071c or RVBD_1141c or RVBD_1142c or RVBD_1472 or RVBD_1935c or RVBD_2486 or RVBD_2679 or RVBD_2831 or RVBD_3039c or RVBD_3373 or RVBD_3374 or RVBD_3516 or RVBD_3550 or RVBD_3774

15. 2-Hydroxybutane-1,2,3-tricarboxylate hydro-lyase (MNXR3440_i), EC 4.2.1.79
   (2R,3S)-2-methylcitrate <-> (Z)-but-2-ene-1,2,3-tricarboxylate + H2O  (intracellular)
   Genes: RVBD_1130

16. ATP:propanoate phosphotransferase (MNXR4375_i), EC 2.7.2.1, 2.7.2.15
   ATP + propionate <-> propanoyl phosphate + ADP  (intracellular)
   Genes: RVBD_0409

17. Succinate:CoA ligase (ADP-forming) (MNXR4958_i), EC 6.2.1.4, 6.2.1.5
   ADP + phosphate + succinyl-CoA(5-) <-> CoA + succinate(2-) + ATP  (intracellular)
   Genes: RVBD_0951 or RVBD_0952

18. Succinate:CoA ligase (GDP-forming) (MNXR55927_i), EC 6.2.1.4
   H(+) + CoA + succinate(2-) + GTP <-> GDP(2-) + phosphate + succinyl-CoA(5-)  (intracellular)
   Genes: RVBD_0951 or RVBD_0952

19. (R)-Methylmalonyl-CoA CoA-carbonylmutase (MNXR3604_i), EC 5.4.99.2
   succinyl-CoA(5-) <-> (R)-methylmalonyl-CoA(5-)  (intracellular)
   Genes: RVBD_1492 or RVBD_1493